# ABC transporters - Brucella melitensis NI
KEGG pathway bmw02010
Organism: Brucella melitensis NI (Prokaryotes > Bacteria > Alphaproteobacteria > Brucella)
Derived from the reference map by orthology, which does not show that the pathway is active here.
Class: Environmental Information Processing > Membrane transport

The ATP-binding cassette (ABC) transporters form one of the largest known protein families, and are widespread in bacteria, archaea, and eukaryotes. They couple ATP hydrolysis to active transport of a wide variety of substrates such as ions, sugars, lipids, sterols, peptides, proteins, and drugs. The structure of a prokaryotic ABC transporter usually consists of three components; typically two integral membrane proteins each having six transmembrane segments, two peripheral proteins that bind and hydrolyze ATP, and a periplasmic (or lipoprotein) substrate-binding protein. Many of the genes for the three components form operons as in fact observed in many bacterial and archaeal genomes. On the other hand, in a typical eukaryotic ABC transporter, the membrane spanning protein and the ATP-binding protein are fused, forming a multi-domain protein with the membrane-spanning domain (MSD) and the nucleotide-binding domain (NBD).

[Interactions and regulation (reference wiring, genes placed by orthology)]
- Sulfate/Thiosulfate is linked to the complex of BMNI_I0111 [cysA] + BMNI_I1290 [cysW]/BMNI_I0110 [cysW] + BMNI_I1291 [cysU]/BMNI_I0109 [cysU] + BMNI_I1292 [cysP] (relation type not given).
- Orthophosphate is linked to the complex of BMNI_I2040 [pstB] + BMNI_I2039 [pstA] + BMNI_I2038 [pstC] + BMNI_I2037 [pstS] (relation type not given).
- Lipopolysaccharide is linked to the complex of BMNI_I0527 [wzt] + BMNI_I0528 [wzm] (relation type not given).
- Alkanesulfonate is linked to the complex of BMNI_II1132 [ssuB] + BMNI_II1133 [ssuC]/BMNI_II0273 [ssuC] + BMNI_II1131 [ssuA]/BMNI_II0272 [ssuA] (relation type not given).
- 4-Amino-5-hydroxymethyl-2-methylpyrimidine/N-Formyl-4-amino-5-aminomethyl-2-methylpyrimidine is linked to BMNI_I0207 [thiX] (relation type not given).
- Thiamine is linked to the complex of BMNI_I1687 [thiQ] + BMNI_I1686 [thiP] + BMNI_I1685 [thiB] (relation type not given).
- Fe3+ is linked to the complex of BMNI_II0651 [afuC]/BMNI_II0669 [afuC] + BMNI_II0649 [afuB]/BMNI_II0670 [afuB] + BMNI_II0650 [afuA]/BMNI_II0671 [afuA] (relation type not given).
- Molybdate is linked to the complex of BMNI_II0089 [modC] + BMNI_II0088 [modB] + BMNI_II0087 [modA] (relation type not given).
- L-Cystine is linked to the complex of BMNI_II0636 [tcyC] + BMNI_II0635 [tcyB] + BMNI_II0634 [tcyA] (relation type not given).
- L-Amino acid is linked to the complex of BMNI_I1862 [aapP]/BMNI_I0743 [aapP] + BMNI_I0742 [aapM] + BMNI_I0740 [aapQ] + BMNI_I0739 [aapJ]/BMNI_II0889 [aapJ] (relation type not given).
- Lipoprotein is linked to the complex of BMNI_I0814 [lolD] + BMNI_I0813 [lolC_E_F] (relation type not given).
- Mannopine is linked to the complex of BMNI_II1047 [attB] + BMNI_II1049 [attA1] + BMNI_II1046 [attC] + BMNI_II1048 [attA2] (relation type not given).
- Putrescine is linked to the complex of BMNI_I1547 [potI] + BMNI_I1549 [potG] + BMNI_I1550 [potF] + BMNI_I1548 [potH] (relation type not given).
- Lipopolysaccharide is linked to the complex of BMNI_I0158 [lptB] + BMNI_I0683 [lptG] + BMNI_I0684 [lptF] (relation type not given).
- Heme is linked to the complex of BMNI_I0092 [ccmA] + BMNI_I0093 [ccmB] + BMNI_I0094 [ccmC] (relation type not given).
- Maltose/Maltodextrin is linked to BMNI_II0487 [malK] group (BMNI_II0487 [malK], BMNI_II0294 [malK], BMNI_II0641 [msmX], BMNI_I0233 [msmX], BMNI_II1128 [msmX], BMNI_II0692 [msmX]) (relation type not given).
- Betaine/Choline/L-Proline is linked to the complex of BMNI_II0688 [proV]/BMNI_I1522 [proV] + BMNI_II0687 [proW]/BMNI_I1521 [proW] + BMNI_II0686 [proX]/BMNI_I1520 [proX] (relation type not given).
- Betaine/Choline/L-Proline is linked to the complex of BMNI_I0219 [opuA] + BMNI_I0218 [opuBD]/BMNI_I0220 [opuBD] + BMNI_I0221 [opuC] (relation type not given).
- Galactose oligosaccharide/Cyclomaltodextrin/Maltodextrin is linked to BMNI_II0487 [malK] group (relation type not given).
- L-Valine/L-Leucine/L-Isoleucine is linked to the complex of BMNI_II0606 [livF] group (BMNI_II0606 [livF], BMNI_II0028 [livF], BMNI_II0358 [livF], BMNI_II0896 [livF], BMNI_I1710 [livF], BMNI_II1120 [livF], BMNI_II1142 [livF]) + BMNI_II0357 [livG] group (BMNI_II0357 [livG], BMNI_II1119 [livG], BMNI_I1711 [livG], BMNI_II0605 [livG], BMNI_II0027 [livG], BMNI_II09895 [livG], BMNI_II1141 [livG]) + BMNI_II0604 [livM] group (BMNI_II0604 [livM], BMNI_II0026 [livM], BMNI_II0898 [livM], BMNI_I1712 [livM], BMNI_II1139 [livM]) + BMNI_I1713 [livH] group (BMNI_I1713 [livH], BMNI_II0603 [livH], BMNI_II0025 [livH], BMNI_II0897 [livH], BMNI_II1138 [livH], BMNI_II1117 [livH]) + BMNI_I0013 [livK] group (BMNI_I0013 [livK], BMNI_II0602 [livK], BMNI_I1707 [livK], BMNI_I1708 [livK], BMNI_II0363 [livK], BMNI_I1256 [livK], BMNI_II0356 [livK], BMNI_II0024 [livK], BMNI_II0894 [livK], BMNI_II1137 [livK], BMNI_II1116 [livK]) (relation type not given).
- Melibiose/Raffinose/Isomaltotriose is linked to the complex of BMNI_II0641 [msmX] group (BMNI_II0641 [msmX], BMNI_I0233 [msmX], BMNI_II1128 [msmX], BMNI_II0692 [msmX]) + BMNI_II0485 [msmG] + BMNI_II0484 [msmF] + BMNI_II0482 [msmE] (relation type not given).
- Mannitol/D-Sorbitol is linked to BMNI_II0487 [malK] group (relation type not given).
- D-Methionine is linked to the complex of BMNI_II0902 [metN] + BMNI_II0903 [metI] + BMNI_I2072 [metQ]/BMNI_II0901 [metQ] (relation type not given).
- Sucrose/Maltose/alpha,alpha-Trehalose is linked to BMNI_II0641 [msmX] group (relation type not given).
- Oligopeptide is linked to the complex of BMNI_II0498 [oppF] + BMNI_II0499 [oppC] + BMNI_II0500 [oppB] + BMNI_II0501 [oppA]/BMNI_II0502 [oppA] (relation type not given).
- Dipeptide/Heme/5-Aminolevulinate is linked to the complex of BMNI_I1523 [dppF] + BMNI_I1524 [dppD] + BMNI_I1525 [dppC] + BMNI_I1526 [dppB] + BMNI_I1527 [dppA]/BMNI_I1528 [dppA] (relation type not given).
- alpha,alpha-Trehalose/Maltose is linked to the complex of BMNI_II0487 [malK]/BMNI_II0294 [malK] + BMNI_II0293 [thuG] + BMNI_II0292 [thuF] + BMNI_II0291 [thuE] (relation type not given).
- Nickel(2+) is linked to the complex of BMNI_II0747 [nikE] + BMNI_II0748 [nikD] + BMNI_II0750 [nikC] + BMNI_II0751 [nikB] + BMNI_II0752 [nikA] (relation type not given).
- Cellobiose is linked to BMNI_II0641 [msmX] group (relation type not given).
- alpha-1,5-L-Arabinobiose/alpha-1,5-L-Arabinotriose/alpha-1,5-L-Arabinotetraose is linked to BMNI_II0641 [msmX] group (relation type not given).
- Chitobiose is linked to BMNI_II0641 [msmX] group (relation type not given).
- Phospholipid is linked to the complex of BMNI_I0996 [mlaF] + BMNI_I0995 [mlaE] + BMNI_I0997 [mlaD] (relation type not given).
- D-Glucose/D-Mannose is linked to the complex of BMNI_II0641 [msmX] group + BMNI_II0642 [gtsC] + BMNI_II0643 [gtsB] + BMNI_II0644 [gtsA] (relation type not given).
- Adenosine/Inosine/Uridine is linked to the complex of BMNI_II0010 [bmpA]/BMNI_II0531 [bmpA]/BMNI_II0009 [bmpA] + BMNI_II0006 [nupC]/BMNI_II0532 [nupC] + BMNI_II0008 [nupA]/BMNI_II0535 [nupA] + BMNI_II0007 [nupB]/BMNI_II0534 [nupB] (relation type not given).
- Zinc cation is linked to the complex of BMNI_II1064 [znuC] + BMNI_II1065 [znuB] + BMNI_II1063 [znuA] (relation type not given).
- D-Xylose is linked to the complex of BMNI_II0252 [xylG]/BMNI_II1095 [xylG] + BMNI_II0253 [xylH]/BMNI_II1096 [xylH] + BMNI_II0251 [xylF]/BMNI_II1094 [xylF] (relation type not given).
- AI-2/D-Ribose/D-Xylose is linked to the complex of BMNI_II0938 [rbsA]/BMNI_I0551 [rbsA] + BMNI_II0935 [rbsC]/BMNI_II0936 [rbsC] + BMNI_I0554 [rbsB]/BMNI_II0939 [rbsB] (relation type not given).
- Cobalt ion is linked to the complex of BMNI_I1323 [cbiQ] + BMNI_I1321 [cbiM] + BMNI_I1324 [cbiO] (relation type not given).
- Nickel is linked to the complex of BMNI_I1323 [cbiQ] + BMNI_I1321 [cbiM] + BMNI_I1324 [cbiO] + BMNI_I1320 [cbiK] (relation type not given).
- Biotin is linked to BMNI_I1652 [bioY]/BMNI_I0516 [bioY] (relation type not given).
- Erythritol is linked to the complex of BMNI_II0802 [eryE] + BMNI_II0801 [eryF] + BMNI_II0800 [eryG] (relation type not given).
- Xylitol is linked to the complex of BMNI_I1572 [xltA] + BMNI_I1571 [xltB] + BMNI_I1570 [xltC] (relation type not given).
- Biotin is linked to BMNI_I1652 [bioY]/BMNI_I0516 [bioY] (relation type not given).
- sn-Glycerol 3-phosphate is linked to the complex of BMNI_II0613 [ugpC] + BMNI_II0612 [ugpE] + BMNI_II0611 [ugpA] + BMNI_II0610 [ugpB] (relation type not given).

[Genes]
- BMNI_I1292: sulfate ABC transporter, sulfate-binding protein [K02048]
- BMNI_I0108: sulfate ABC transporter, sulfate-binding protein [K23163]
- BMNI_I1291: sulfate ABC transporter, permease protein CysT [K02046]
- BMNI_I0109: sulfate ABC transporter, permease protein CysT [K02046]
- BMNI_I1290: sulfate ABC transporter, permease protein CysW [K02047]
- BMNI_I0110: sulfate ABC transporter, permease protein CysW [K02047]
- BMNI_I0111: sulfate ABC transporter, ATP-binding protein [K02045; EC 7.3.2.3]
- BMNI_II1131: ABC transporter, substrate-binding protein, aliphatic sulfonates family protein [K15553]
- BMNI_II0272: ABC transporter periplasmic-binding protein [K15553]
- BMNI_II1133: binding-protein-dependent transport systems inner membrane component [K15554]
- BMNI_II0273: binding-protein-dependent transport systems inner membrane component [K15554]
- BMNI_II1132: ABC transporter related protein [K15555; EC 7.6.2.14]
- BMNI_I0209: ABC transporter substrate-binding protein KO: [K02051]
- BMNI_I0207: ABC transporter membrane protein [K15599]
- BMNI_II0087: molybdate ABC transporter, periplasmic molybdate-binding protein [K02020]
- BMNI_II0088: molybdate ABC transporter permease protein [K02018]
- BMNI_II0089: molybdenum ABC transporter ATP-binding protein [K02017; EC 7.3.2.5]
- BMNI_II0650: extracellular solute-binding protein family 1 [K02012]
- BMNI_II0671: ABC transporter iron-binding protein [K02012]
- BMNI_II0649: binding-protein-dependent transport systems inner membrane component [K02011]
- BMNI_II0670: Ferric transport system permease protein fbpB [K02011]
- BMNI_II0651: ABC transporter related protein [K02010; EC 7.2.2.7]
- BMNI_II0669: iron(III)-transport ATP-binding protein sfuC [K02010; EC 7.2.2.7]
- BMNI_I1685: thiamin/thiamine pyrophosphate ABC transporter, thiamin/thiamine pyrophospate-binding protein [K02064]
- BMNI_I1686: thiamine transporter membrane protein [K02063]
- BMNI_I1687: thiamine transport ATP-binding protein ThiQ [K02062; EC 7.6.2.15]
- BMNI_I1550: hypothetical protein [K11073]
- BMNI_I1547: Spermidine/putrescine transport system permease protein potC [K11074]
- BMNI_I1548: binding-protein-dependent transport systems inner membrane component [K11075]
- BMNI_I1549: polyamine ABC transporter, ATP-binding protein [K11076; EC 7.6.2.16]
- BMNI_II1046: ABC transporter substrate-binding protein [K11077]
- BMNI_II1047: ABC transporter permease protein [K11078]
- BMNI_II1048: ABC transporter permease protein [K11079]
- BMNI_II1049: ABC transporter ATP-binding protein [K11080]
- BMNI_II0686: Substrate-binding region of ABC-type glycine betaine transport system [K02002]
- BMNI_I1520: putative glycine betaine/L-proline ABC transporter, periplasmic glycine betaine-binding protein [K02002]
- BMNI_II0687: binding-protein-dependent transport systems inner membrane component [K02001]
- BMNI_I1521: choline ABC transporter, permease protein [K02001]
- BMNI_II0688: glycine betaine/L-proline transport ATP binding subunit [K02000; EC 7.6.2.9]
- BMNI_I1522: choline ABC transporter, ATP-binding protein [K02000; EC 7.6.2.9]
- BMNI_I0221: Substrate-binding region of ABC-type glycine betaine transport system [K05845]
- BMNI_I0218: binding-protein-dependent transport systems inner membrane component [K05846]
- BMNI_I0220: Binding-protein-dependent transport systems inner membrane component [K05846]
- BMNI_I0219: glycine betaine/L-proline transport ATP-binding protein proV [K05847; EC 7.6.2.9]
- BMNI_II0487: ABC transporter [K10111; EC 7.5.2.-]
- BMNI_II0294: ATP-binding transport protein smoK [K10111; EC 7.5.2.-]
- BMNI_II0641: ABC transporter ATP-binding protein [K10112; EC 7.5.2.-]
- BMNI_I0233: Lactose transport ATP-binding protein lacK [K10112; EC 7.5.2.-]
- BMNI_II1128: sn-glycerol-3-phosphate import ATP-binding protein ugpC [K10112; EC 7.5.2.-]
- BMNI_II0692: lactose transport ATP-binding protein lacK [K10112; EC 7.5.2.-]
- BMNI_II0482: sugar-binding protein [K10117]
- BMNI_II0484: binding-protein-dependent transport systems inner membrane component [K10118]
- BMNI_II0485: binding-protein-dependent transport systems inner membrane component [K10119]
- BMNI_II0291: maltose-binding periplasmic protein [K10236]
- BMNI_II0292: binding-protein-dependent transport systems inner membrane component [K10237]
- BMNI_II0293: binding-protein-dependent transport systems inner membrane component [K10238]
- BMNI_II0877: hypothetical protein [K10546]
- BMNI_II0874: Monosaccharide-transporting ATPase [K10547]
- BMNI_II0875: L-arabinose transport ATP-binding protein araG [K10548; EC 7.5.2.-]
- BMNI_I0997: toluene tolerance protein TTG2C [K02067]
- BMNI_I0995: toulene ABC transporter, permease protein [K02066]
- BMNI_I0996: ABC transporter ATP-binding protein [K02065]
- BMNI_II0010: Bmp family lipoprotein [K07335]
- BMNI_II0531: ABC transporter periplasmic-binding protein [K07335]
- BMNI_II0009: basic membrane protein A precursor [K07335]
- BMNI_II0007: putative ABC transporter, permease protein [K23535]
- BMNI_II0534: galactoside transport system permease protein mglC [K23535]
- BMNI_II0006: inner-membrane translocator [K23536]
- BMNI_II0532: ABC transporter, permease protein [K23536]
- BMNI_II0008: Galactose/methyl galactoside import ATP-binding protein [K23537]
- BMNI_II0535: ABC transporter related protein [K23537]
- BMNI_II0644: Bacterial extracellular solute-binding protein, family 1 [K17315]
- BMNI_II0643: putative starch degradation products transport system permease protein amyD [K17316]
- BMNI_II0642: hypothetical protein [K17317]
- BMNI_I0554: RbsB-1, ribose ABC transporter [K10439]
- BMNI_II0939: rhizopine-binding protein precursor [K10439]
- BMNI_II0935: Bacterial inner-membrane translocator [K10440]
- BMNI_II0936: inner-membrane translocator [K10440]
- BMNI_II0938: RbsA-4, ribose ABC transporter, ATP-binding protein [K10441; EC 7.5.2.7]
- BMNI_I0551: ATP/GTP-binding site domain-containing protein A [K10441; EC 7.5.2.7]
- BMNI_II0251: Multiple sugar-binding periplasmic receptor chvE precursor [K10543]
- BMNI_II1094: D-xylose ABC transporter, substrate-binding protein [K10543]
- BMNI_II0253: Bacterial inner-membrane translocator [K10544]
- BMNI_II1096: Monosaccharide-transporting ATPase [K10544]
- BMNI_II0252: Ribose import ATP-binding protein rbsA 2 [K10545; EC 7.5.2.10]
- BMNI_II1095: xylose transporter ATP-binding subunit [K10545; EC 7.5.2.10]
- BMNI_II0800: Periplasmic binding protein/LacI transcriptional regulator [K17202]
- BMNI_II0801: inner-membrane translocator:Sodium:dicarboxylate symporter [K17203]
- BMNI_II0802: ATP/GTP-binding site motif A (P-loop) [K17204]
- BMNI_I1570: D-ribose-binding periplasmic protein precursor [K17205]
- BMNI_I1571: hypothetical protein [K17206]
- BMNI_I1572: ribose/galactose/methyl galactoside import ATP-binding protein [K17207]
- BMNI_II0610: sn-glycerol-3-phosphate-binding periplasmic protein ugpB precursor [K05813]
- BMNI_II0611: sn-glycerol-3-phosphate transport system permease protein ugpA [K05814]
- BMNI_II0612: Binding-protein-dependent transport systems inner membrane component:Aromatic amino acid permease [K05815]
- BMNI_II0613: glycerol-3-phosphate transporter ATP-binding subunit [K05816; EC 7.6.2.10]
- BMNI_I2037: hypothetical protein [K02040]
- BMNI_I2038: phosphate ABC transporter, permease protein PstC [K02037]
- BMNI_I2039: phosphate ABC transporter, permease protein PstA [K02038]
- BMNI_I2040: phosphate ABC transporter ATP-binding protein [K02036; EC 7.3.2.1]
- BMNI_I0739: general L-amino acid-binding periplasmic protein AAPJ precursor [K09969]
- BMNI_II0889: amino-acid ABC transporter-binding protein yhdW precursor [K09969]
- BMNI_I0740: general L-amino acid transport system permease protein aapQ [K09970]
- BMNI_I0742: binding-protein dependent transport system inner membrane protein [K09971]
- BMNI_I1862: Glutamate/glutamine/aspartate/asparagine transport ATP-binding protein bztD [K09972; EC 7.4.2.1]
- BMNI_I0743: Glutamate/glutamine/aspartate/asparagine transport ATP-binding protein bztD [K09972; EC 7.4.2.1]
- BMNI_II0634: extracellular solute-binding protein family 3 [K02424]
- BMNI_II0635: cystine transport system permease protein [K10009]
- BMNI_II0636: ABC transporter related protein [K10010; EC 7.4.2.1]
- BMNI_I0013: leucine-, isoleucine-, valine-, threonine-, and alanine-binding protein precursor [K01999]
- BMNI_II0602: amino acid ABC transporter, periplasmic amino-acid binding protein [K01999]
- BMNI_I1707: Extracellular ligand-binding receptor [K01999]
- BMNI_I1708: Leu/Ile/Val-binding protein precursor [K01999]
- BMNI_II0363: Leu/Ile/Val-binding protein family:Extracellular ligand-binding receptor [K01999]
- BMNI_I1256: Extracellular ligand-binding receptor [K01999]
- BMNI_II0356: Leu/Ile/Val-binding protein family protein [K01999]
- BMNI_II0024: hypothetical protein [K01999]
- BMNI_II0894: putative branched-chain amino acid ABC transporter, periplasmic amino acid-binding protein [K01999]
- BMNI_II1137: Leu/Ile/Val-binding protein family [K01999]
- BMNI_II1116: branched-chain amino acid ABC transporter, periplasmic amino acid-binding protein, putative [K01999]
- BMNI_I1713: hypothetical protein [K01997]
- BMNI_II0603: hypothetical protein [K01997]
- BMNI_II0025: hypothetical protein [K01997]
- BMNI_II0897: hypothetical protein [K01997]
- BMNI_II1138: high-affinity branched-chain amino acid transporter membrane protein [K01997]
- BMNI_II1117: hypothetical protein [K01997]
- BMNI_II0357: high-affinity branched-chain amino acid transport system permease protein LIVH / high-affinity branched-chain amino acid [K01995]
- BMNI_II1119: high-affinity branched-chain amino acid transport system permease protein LIVM / high-affinity branched-chain amino acid [K01995]
- BMNI_II0604: branched-chain amino acid ABC transporter, permease protein [K01998]
- BMNI_II0026: inner-membrane translocator [K01998]
- BMNI_II0898: hypothetical protein [K01998]
- BMNI_I1712: inner-membrane translocator [K01998]
- BMNI_II1139: high-affinity branched-chain amino acid transporter membrane protein [K01998]
- BMNI_I1711: ABC transporter related protein [K01995]
- BMNI_II0605: Ras GTPase superfamily protein [K01995]
- BMNI_II0027: high-affinity branched-chain amino acid transport ATP-binding protein LIVG [K01995]
- BMNI_II09895: ABC transporter related protein [K01995]
- BMNI_II1141: high-affinity branched-chain amino acid transport ATP-binding protein LIVG [K01995]
- BMNI_II0606: ABC transporter related protein [K01996]
- BMNI_II0028: ABC transporter related protein [K01996]
- BMNI_II0358: high-affinity branched-chain amino acid transport ATP-binding protein LIVF [K01996]
- BMNI_II0896: high-affinity branched-chain amino acid transport ATP-binding protein LIVF [K01996]
- BMNI_I1710: high-affinity branched-chain amino acid transport ATP-binding protein BRAG [K01996]
- BMNI_II1120: branched-chain amino acid transport ATP-binding protein livF [K01996]
- BMNI_II1142: high-affinity branched-chain amino acid transporter ATP-binding protein [K01996]
- BMNI_I2072: YaeC family lipoprotein [K02073]
- BMNI_II0901: lipoprotein, YaeC family protein [K02073]
- BMNI_II0903: D-methionine transport system permease protein metI [K02072]
- BMNI_II0902: ABC transporter ATP-binding protein [K02071]
- BMNI_II0501: Oligopeptide-binding protein oppA precursor [K15580]
- BMNI_II0502: Bacterial extracellular solute-binding protein, family 5 [K15580]
- BMNI_II0500: oligopeptide transport system permease protein OPPB [K15581]
- BMNI_II0499: binding-protein-dependent transport systems inner membrane component [K15582]
- BMNI_II0498: oligopeptide transport ATP-binding protein OPPD [K10823]
- BMNI_I1527: periplasmic dipeptide transport protein precursor [K12368]
- BMNI_I1528: periplasmic dipeptide transport protein precursor [K12368]
- BMNI_I1526: Dipeptide transport system permease protein dppB [K12369]
- BMNI_I1525: Binding-protein-dependent transport systems inner membrane component [K12370]
- BMNI_I1524: ABC transporter ATPase [K12371]
- BMNI_I1523: hypothetical protein [K12372]
- BMNI_II0752: nickel ABC transporter, periplasmic nickel-binding protein [K15584]
- BMNI_II0751: nickel transporter permease NikB [K15585]
- BMNI_II0750: nickel transporter permease NikC [K15586]
- BMNI_II0748: nickel transporter ATP-binding protein NikD [K15587; EC 7.2.2.11]
- BMNI_II0747: nickel transporter ATP-binding protein NikE [K10824; EC 7.2.2.11]
- BMNI_I0010: extracellular solute-binding protein family [K13893]
- BMNI_I0009: extracellular solute-binding protein family [K13893]
- BMNI_I0008: hypothetical protein [K13894]
- BMNI_I0007: oligopeptide transport system permease protein OPPC [K13895]
- BMNI_I0006: ABC transporter related protein [K13896]
- BMNI_II1063: zinc ABC transporter, periplasmic zinc-binding protein [K09815]
- BMNI_II1065: zinc ABC transporter, permease protein [K09816]
- BMNI_II1064: Zinc import ATP-binding protein znuC [K09817; EC 7.2.2.20]
- BMNI_I1321: cobalt transport protein CbiM [K02007]
- BMNI_I1323: cobalt ABC transporter, permease protein CbiQ [K02008]
- BMNI_I1324: cobalt ABC transporter, ATP-binding protein [K02006]
- BMNI_I1320: hypothetical protein [K10094]
- BMNI_I1322: hypothetical protein [K16915]
- BMNI_I1652: BioY protein [K03523]
- BMNI_I0516: Protein bioY [K03523]
- BMNI_I0528: hypothetical protein [K09690]
- BMNI_I0527: O-antigen export system ATP-binding protein rfbB [K09691; EC 7.5.2.14]
- BMNI_I0813: lipoprotein releasing system, transmembrane protein, LolC/E family [K09808]
- BMNI_I0814: Lipoprotein-releasing system ATP-binding protein lolD [K09810; EC 7.6.2.-]
- BMNI_I0095: heme exporter protein CcmD [K02196]
- BMNI_I0094: heme exporter protein CcmC [K02195]
- BMNI_I0093: heme exporter protein CcmB [K02194]
- BMNI_I0092: heme ABC exporter, ATP-binding protein CcmA [K02193; EC 7.6.2.5]
- BMNI_I0684: hypothetical protein [K07091]
- BMNI_I0683: permease YjgP/YjgQ family protein [K11720]
- BMNI_I0158: putative ABC transporter ATP-binding protein in ntrA/rpoN 5'region [K06861; EC 7.5.2.5]
- BMNI_II0265: hypothetical protein [K19341]
- BMNI_II0264: copper transport ATP-binding protein NOSF [K19340]
- BMNI_I1899: hypothetical protein [K09811]
- BMNI_I1900: Cell division ATP-binding protein FtsE [K09812]
- BMNI_II0991: ABC transporter ATP-binding protein [K11085; EC 7.5.2.6]
- BMNI_I0456: ABC transporter related protein [K24821]
- BMNI_I1489: hypothetical protein [K18893]
- BMNI_I1490: ABC transporter related protein [K18893]
- BMNI_II0475: cysteine ABC transporter permease/ATP-binding protein [K16012]
- BMNI_II0474: transport ATP-binding protein CYDD [K16013]
- BMNI_I1606: ABC transporter ATP-binding protein [K05685; EC 7.6.2.-]
- BMNI_I1439: transporter [K02471]
